One subsystem of HS_578T (SysBioChalmers/EnzymeConstrained_humanModels), a genome-scale metabolic model of Homo sapiens: 99 reactions and 62 genes.

1. (2E, 6E)-Farnesyl Diphosphate Synthase, EC 2.5.1.10
   PPi + trans,trans,cis-geranyl-geranyl-pp <-> dimethylallyl-PP + farnesyl-PP  (cytosol)
   Genes: GGPS1 or FDPS
   Evidence: PMID 9741684, 9054372

2. HMR_7254, EC 2.5.1.87
   isopentenyl-pPP + 17.6 trans,trans,cis-geranyl-geranyl-pp -> 0.1 dehydrodolichol-diphosphate + 17.6 PPi  (cytosol)
   Genes: DHDDS

3. HMR 7255
   dehydrodolichol-diphosphate -> dolichyl-diphosphate  (cytosol)

4. Dolichyl-Diphosphate Phosphohydrolase, EC 3.6.1.43
   dolichyl-diphosphate + H2O -> dolichyl-phosphate + Pi  (cytosol)
   Genes: DOLPP1

5. HMR_7264, EC 2.7.8.15
   dolichyl-phosphate + UDP-N-acetylglucosamine -> N-acetyl-D-glucosaminyldiphosphodolichol + UMP  (cytosol)
   Genes: DPAGT1

6. HMR_7265, EC 2.4.1.141
   N-acetyl-D-glucosaminyldiphosphodolichol + UDP-N-acetylglucosamine -> N,N-chitobiosyldiphosphodolichol + UDP  (cytosol)
   Genes: ALG13 or ALG14

7. HMR_7266, EC 2.4.1.142
   GDP-mannose + N,N-chitobiosyldiphosphodolichol -> beta-D-mannosyldiacetylchitobiosyldiphosphodolichol + GDP  (cytosol)
   Genes: ALG1

8. HMR_7267, EC 2.4.1.132
   beta-D-mannosyldiacetylchitobiosyldiphosphodolichol + GDP-mannose -> alpha-D-mannosyl-beta-D-mannosyl-diacetylchitobiosyldiphosphodolichol + GDP  (cytosol)
   Genes: ALG2

9. HMR_7268, EC 2.4.1.257
   alpha-D-mannosyl-beta-D-mannosyl-diacetylchitobiosyldiphosphodolichol + GDP-mannose -> G00005 + GDP  (cytosol)
   Genes: ALG2

10. HMR_7269, EC 2.4.1.131
   G00005 + GDP-mannose -> G10526 + GDP  (cytosol)
   Genes: ALG11

11. HMR_7270, EC 2.4.1.131
   G10526 + GDP-mannose -> G00006 + GDP  (cytosol)
   Genes: ALG11

12. Glycolipid 1, 3-Alpha-D-Mannosyltransferase (Liver), EC 2.4.1.132
   0.1 beta-D-mannosyldiacetylchitobiosyldiphosphodolichol + GDP-mannose -> 0.1 alpha-D-mannosyl-beta-D-mannosyl-diacetylchitobiosyldiphosphodolichol + GDP + H+  (cytosol)
   Genes: ALG2

13. GDPmannose:Chitobiosyldiphosphodolichol Beta-D-Mannosyltransferase (Liver), EC 2.4.1.142
   GDP-mannose + 0.1 N,N-chitobiosyldiphosphodolichol -> 0.1 beta-D-mannosyldiacetylchitobiosyldiphosphodolichol + GDP + H+  (cytosol)
   Genes: ALG1

14. HMR_7271, EC 2.4.1.83
   dolichyl-phosphate + GDP-mannose -> dolichyl-phosphate-D-mannose + GDP  (cytosol)
   Genes: DPM1 and DPM2 and DPM3

15. UDPglucose:Dolichyl-Phosphate Beta-D-Glucosyltransferase (Liver), EC 2.4.1.117
   dolichyl-phosphate + UDP-glucose -> UDP + dolichyl-D-glucosyl-phosphate  (cytosol)
   Genes: ALG5
   Evidence: PMID 8280060

16. HMR_7263, EC 2.7.1.108
   CTP + dolichol -> CDP + dolichyl-phosphate  (cytosol)
   Genes: DOLK

17. HMR_7274, EC 2.4.1.258
   dolichyl-phosphate-D-mannose + G00006 -> dolichyl-phosphate + G10595  (endoplasmic reticulum)
   Genes: ALG3

18. HMR_7261, EC 2.4.1.256
   dolichyl-phosphate + H2O -> dolichol + Pi  (endoplasmic reticulum)
   Genes: ALG10

19. UDPglucose:Dolichyl-Phosphate Beta-D-Glucosyltransferase, EC 2.4.1.117
   dolichyl-phosphate + UDP-glucose -> dolichyl-D-glucosyl-phosphate + UDP  (endoplasmic reticulum)
   Genes: ALG5

20. HMR_7279, EC 2.4.1.267
   dolichyl-D-glucosyl-phosphate + G00007 -> dolichyl-phosphate + G10598  (endoplasmic reticulum)
   Genes: ALG6

21. HMR_7280, EC 2.4.1.265
   dolichyl-D-glucosyl-phosphate + G10598 -> dolichyl-phosphate + G10599 + 10 H+  (endoplasmic reticulum)
   Genes: ALG8

22. HMR_7281, EC 2.4.1.256
   dolichyl-D-glucosyl-phosphate + G10599 -> (Glc)3 (GlcNAc)2 (Man)9 (PP-Dol)1 + dolichyl-phosphate + 10 H+  (endoplasmic reticulum)
   Genes: ALG10 or ALG10B

23. HMR_7285, EC 2.4.99.18
   (Glc)3 (GlcNAc)2 (Man)9 (PP-Dol)1 + [protein]-L-asparagine -> (alpha-D-Glucosyl)3-(alpha-D-mannosyl)8-beta-D-mannosyl-diacetylchitobiosyl-L-asparagine (protein) + dolichyl-diphosphate  (endoplasmic reticulum)
   Genes: (RPN2 and DAD1 and STT3A and RPN1 and DDOST) or (TUSC3 and RPN2 and DAD1 and STT3B and RPN1 and DDOST)

24. HMR_7286, EC 3.2.1.106
   (alpha-D-Glucosyl)3-(alpha-D-mannosyl)8-beta-D-mannosyl-diacetylchitobiosyl-L-asparagine (protein) + H2O -> (alpha-D-Glucosyl)2-(alpha-D-mannosyl)8-beta-D-mannosyl-diacetylchitobiosyl-L-asparagine (protein) + glucose  (endoplasmic reticulum)
   Genes: MOGS

25. HMR_7287, EC 3.2.1.84
   (alpha-D-Glucosyl)2-(alpha-D-mannosyl)8-beta-D-mannosyl-diacetylchitobiosyl-L-asparagine (protein) + H2O -> (alpha-D-Glucosyl)-(alpha-D-mannosyl)8-beta-D-mannosyl-diacetylchitobiosyl-L-asparagine (protein) + glucose  (endoplasmic reticulum)
   Genes: GANAB

26. HMR_7288
   (alpha-D-Glucosyl)-(alpha-D-mannosyl)8-beta-D-mannosyl-diacetylchitobiosyl-L-asparagine (protein) + H2O -> glucosyl-(alpha-D-mannosyl)7-beta-D-mannosyl-diacetylchitobiosyl-L-asparagine, isoform C (protein) + mannose  (endoplasmic reticulum)

27. HMR_7291, EC 3.2.1.113
   glucosyl-(alpha-D-mannosyl)7-beta-D-mannosyl-diacetylchitobiosyl-L-asparagine, isoform C (protein) + H2O -> glucosyl-(alpha-D-mannosyl)6-beta-D-mannosyl-diacetylchitobiosyl-L-asparagine (protein) + mannose  (endoplasmic reticulum)
   Genes: MAN1A1 or MAN1C1 or MAN1B1 or MAN1A2

28. HMR_7289, EC 3.2.1.113
   (alpha-D-Glucosyl)-(alpha-D-mannosyl)8-beta-D-mannosyl-diacetylchitobiosyl-L-asparagine (protein) + H2O -> glucosyl-(alpha-D-mannosyl)7-beta-D-mannosyl-diacetylchitobiosyl-L-asparagine, isoform B (protein) + mannose  (endoplasmic reticulum)
   Genes: MAN1A1 or MAN1C1 or MAN1B1 or MAN1A2

29. HMR_7290
   (alpha-D-Glucosyl)-(alpha-D-mannosyl)8-beta-D-mannosyl-diacetylchitobiosyl-L-asparagine (protein) + H2O -> (alpha-D-mannosyl)8-beta-D-mannosyl-diacetylchitobiosyl-L-asparagine (protein) + glucose  (endoplasmic reticulum)

30. HMR_7293, EC 3.2.1.113
   (alpha-D-mannosyl)8-beta-D-mannosyl-diacetylchitobiosyl-L-asparagine (protein) + H2O -> (alpha-D-mannosyl)7-beta-D-mannosyl-diacetylchitobiosyl-L-asparagine, isoform B (protein) + mannose  (endoplasmic reticulum)
   Genes: MAN1A1 or MAN1C1 or MAN1B1 or MAN1A2

31. HMR_8691
   dolichyl-diphosphate + H2O -> dolichyl-phosphate + Pi  (endoplasmic reticulum)
   Genes: DOLPP1

32. Dolichyl-Phosphate-Glucose-Glycolipid Alpha-Glucosyltransferase (Liver)
   0.1 dolichyl-D-glucosyl-phosphate + 0.1 G10599 -> 0.1 (Glc)3 (GlcNAc)2 (Man)9 (PP-Dol)1 + 0.1 dolichyl-phosphate + H+  (endoplasmic reticulum)
   Genes: ALG8

33. Dolichyl-Phosphate-Glucose-Glycolipid Alpha-Glucosyltransferase (Liver), EC 2.7.1.108
   0.1 dolichyl-D-glucosyl-phosphate + 0.1 G10598 -> 0.1 dolichyl-phosphate + 0.1 G10599 + H+  (endoplasmic reticulum)
   Genes: ALG6

34. HMR_7275, EC 2.4.1.259
   dolichyl-phosphate-D-mannose + G10595 -> dolichyl-phosphate + G10596  (endoplasmic reticulum)
   Genes: ALG9

35. HMR_7276, EC 2.4.1.260
   dolichyl-phosphate-D-mannose + G10596 -> dolichyl-phosphate + G10597  (endoplasmic reticulum)
   Genes: ALG12

36. HMR_7277, EC 2.4.1.261
   dolichyl-phosphate-D-mannose + G10597 -> dolichyl-phosphate + G00007  (endoplasmic reticulum)
   Genes: ALG9

37. HMR_7308, EC 3.2.1.113
   (alpha-D-mannosyl)8-beta-D-mannosyl-diacetylchitobiosyl-L-asparagine (protein) + H2O -> (alpha-D-mannosyl)7-beta-D-mannosyl-diacetylchitobiosyl-L-asparagine, isoform A (protein) + mannose  (Golgi apparatus)
   Genes: MAN1A1 or MAN1C1 or MAN1B1 or MAN1A2

38. HMR_7310, EC 3.2.1.113
   (alpha-D-mannosyl)7-beta-D-mannosyl-diacetylchitobiosyl-L-asparagine, isoform A (protein) + H2O -> (alpha-D-mannosyl)6-beta-D-mannosyl-diacetylchitobiosyl-L-asparagine (protein) (A) + mannose  (Golgi apparatus)
   Genes: MAN1A1 or MAN1C1 or MAN1B1 or MAN1A2

39. HMR_7315, EC 3.2.1.113
   (alpha-D-mannosyl)6-beta-D-mannosyl-diacetylchitobiosyl-L-asparagine (protein) (A) + H2O -> (alpha-D-mannosyl)5-beta-D-mannosyl-diacetylchitobiosyl-L-asparagine (protein) (C) + mannose  (Golgi apparatus)
   Genes: MAN1A1 or MAN1C1 or MAN1B1 or MAN1A2

40. HMR_7320, EC 3.2.1.113
   (alpha-D-mannosyl)5-beta-D-mannosyl-diacetylchitobiosyl-L-asparagine (protein) (C) + H2O -> (alpha-D-mannosyl)4-beta-D-mannosyl-diacetylchitobiosyl-L-asparagine (protein) + mannose  (Golgi apparatus)
   Genes: MAN1A1 or MAN1C1 or MAN1B1 or MAN1A2

41. HMR_7323, EC 2.4.1.101
   (alpha-D-mannosyl)4-beta-D-mannosyl-diacetylchitobiosyl-L-asparagine (protein) + UDP-N-acetylglucosamine -> H+ + nm4masn + UDP  (Golgi apparatus)
   Genes: MGAT1

42. HMR_7324, EC 3.2.1.114
   2 H2O + nm4masn -> 2 mannose + nm2masn  (Golgi apparatus)
   Genes: MAN2A1 or MAN2A2

43. HMR_7325, EC 2.4.1.143
   nm2masn + UDP-N-acetylglucosamine -> H+ + n2m2masn + UDP  (Golgi apparatus)
   Genes: MGAT2

44. HMR_7327, EC 2.4.1.145
   n2m2masn + UDP-N-acetylglucosamine -> G00020 + UDP  (Golgi apparatus)
   Genes: MGAT4B

45. HMR 7328, EC 2.4.1.155
   G00020 + UDP-N-acetylglucosamine -> G00021 + UDP  (Golgi apparatus)
   Genes: MGAT5

46. HMR_7332, EC 2.4.1.68
   GDP-L-fucose + n2m2masn -> fn2m2masn + GDP + H+  (Golgi apparatus)
   Genes: FUT8

47. HMR_7333, EC 2.4.1.38
   fn2m2masn + 2 UDP-galactose -> 2 H+ + l2fn2m2masn + 2 UDP  (Golgi apparatus)
   Genes: B4GALT1 or B4GALT2 or B4GALT5 or B4GALT3

48. HMR_8693, EC 2.4.1.145
   n2m2masn + UDP-N-acetylglucosamine -> H+ + n3m2masn + UDP  (Golgi apparatus)
   Genes: MGAT4B

49. HMR_8694, EC 2.4.1.155
   n3m2masn + UDP-N-acetylglucosamine -> H+ + n4m2masn + UDP  (Golgi apparatus)
   Genes: MGAT5

50. HMR_7313, EC 3.2.1.113
   (alpha-D-mannosyl)7-beta-D-mannosyl-diacetylchitobiosyl-L-asparagine, isoform A (protein) + H2O -> (alpha-D-mannosyl)6-beta-D-mannosyl-diacetylchitobiosyl-L-asparagine (protein) (C) + mannose  (Golgi apparatus)
   Genes: MAN1A1 or MAN1C1 or MAN1B1 or MAN1A2

51. HMR_7319, EC 3.2.1.113
   (alpha-D-mannosyl)6-beta-D-mannosyl-diacetylchitobiosyl-L-asparagine (protein) (C) + H2O -> (alpha-D-mannosyl)5-beta-D-mannosyl-diacetylchitobiosyl-L-asparagine (protein) (C) + mannose  (Golgi apparatus)
   Genes: MAN1A1 or MAN1C1 or MAN1B1 or MAN1A2

52. HMR_7309, EC 3.2.1.113
   (alpha-D-mannosyl)8-beta-D-mannosyl-diacetylchitobiosyl-L-asparagine (protein) + H2O -> (alpha-D-mannosyl)7-beta-D-mannosyl-diacetylchitobiosyl-L-asparagine, isoform C (protein) + mannose  (Golgi apparatus)
   Genes: MAN1A1 or MAN1C1 or MAN1B1 or MAN1A2

53. HMR_7314, EC 3.2.1.113
   (alpha-D-mannosyl)7-beta-D-mannosyl-diacetylchitobiosyl-L-asparagine, isoform C (protein) + H2O -> (alpha-D-mannosyl)6-beta-D-mannosyl-diacetylchitobiosyl-L-asparagine (protein) (C) + mannose  (Golgi apparatus)
   Genes: MAN1A1 or MAN1C1 or MAN1B1 or MAN1A2

54. HMR_7311, EC 3.2.1.113
   (alpha-D-mannosyl)7-beta-D-mannosyl-diacetylchitobiosyl-L-asparagine, isoform B (protein) + H2O -> (alpha-D-mannosyl)6-beta-D-mannosyl-diacetylchitobiosyl-L-asparagine (protein) (B1) + mannose  (Golgi apparatus)
   Genes: MAN1A1 or MAN1C1 or MAN1B1 or MAN1A2

55. HMR_7316, EC 3.2.1.113
   (alpha-D-mannosyl)6-beta-D-mannosyl-diacetylchitobiosyl-L-asparagine (protein) (B1) + H2O -> (alpha-D-mannosyl)5-beta-D-mannosyl-diacetylchitobiosyl-L-asparagine (protein) (B1) + mannose  (Golgi apparatus)
   Genes: MAN1A1 or MAN1C1 or MAN1B1 or MAN1A2

56. HMR_7321, EC 3.2.1.113
   (alpha-D-mannosyl)5-beta-D-mannosyl-diacetylchitobiosyl-L-asparagine (protein) (B1) + H2O -> (alpha-D-mannosyl)4-beta-D-mannosyl-diacetylchitobiosyl-L-asparagine (protein) + mannose  (Golgi apparatus)
   Genes: MAN1A1 or MAN1C1 or MAN1B1 or MAN1A2

57. HMR_7312, EC 3.2.1.113
   (alpha-D-mannosyl)7-beta-D-mannosyl-diacetylchitobiosyl-L-asparagine, isoform B (protein) + H2O -> (alpha-D-mannosyl)6-beta-D-mannosyl-diacetylchitobiosyl-L-asparagine (protein) (B2) + mannose  (Golgi apparatus)
   Genes: MAN1A1 or MAN1C1 or MAN1B1 or MAN1A2

58. HMR_7317, EC 3.2.1.113
   (alpha-D-mannosyl)6-beta-D-mannosyl-diacetylchitobiosyl-L-asparagine (protein) (B2) + H2O -> (alpha-D-mannosyl)5-beta-D-mannosyl-diacetylchitobiosyl-L-asparagine (protein) (B1) + mannose  (Golgi apparatus)
   Genes: MAN1A1 or MAN1C1 or MAN1B1 or MAN1A2

59. HMR_7318, EC 3.2.1.113
   (alpha-D-mannosyl)6-beta-D-mannosyl-diacetylchitobiosyl-L-asparagine (protein) (B2) + H2O -> (alpha-D-mannosyl)5-beta-D-mannosyl-diacetylchitobiosyl-L-asparagine (protein) (B2) + mannose  (Golgi apparatus)
   Genes: MAN1A1 or MAN1C1 or MAN1B1 or MAN1A2

60. HMR_7322, EC 3.2.1.113
   (alpha-D-mannosyl)5-beta-D-mannosyl-diacetylchitobiosyl-L-asparagine (protein) (B2) + H2O -> (alpha-D-mannosyl)4-beta-D-mannosyl-diacetylchitobiosyl-L-asparagine (protein) + mannose  (Golgi apparatus)
   Genes: MAN1A1 or MAN1C1 or MAN1B1 or MAN1A2

61. HMR_7580, EC 3.2.1.51
   H2O + PA6 -> 6-deoxy-L-galactose + de-Fuc form of PA6  (extracellular)
   Genes: FUCA2 or FUCA1

62. HMR_7582, EC 3.2.1.51
   H2O + PA6 -> 6-deoxy-L-galactose + de-Fuc form of PA6  (lysosome)
   Genes: FUCA2 or FUCA1

63. HMR_7574, EC 3.5.1.26
   de-Fuc form of PA6 + H2O -> [protein]-L-asparagine + de-Fuc form of PA6 (wo peptide linkage)  (lysosome)
   Genes: AGA

64. HMR_7575, EC 3.2.1.96
   de-Fuc form of PA6 (wo peptide linkage) + H2O -> de-Fuc, GlcNAc removed PA6 (wo peptide linkage) + N-acetylglucosamine  (lysosome)
   Genes: ENGASE

65. HMR_7576, EC 3.4.16.5, 3.2.1.18, 3.2.1.23
   de-Fuc, GlcNAc removed PA6 (wo peptide linkage) + 2 H2O -> l2n2m2mn + 2 N-acetylneuraminate  (lysosome)
   Genes: CTSA or NEU3 or GLB1 or NEU1

66. HMR_7577, EC 3.1.6.4, 3.2.1.18, 3.2.1.23, 3.4.16.5
   2 H2O + l2n2m2mn -> 2 galactose + n2m2mn  (lysosome)
   Genes: CTSA and GALNS and GLB1 and NEU1

67. HMR_7578, EC 3.2.1.52
   2 H2O + n2m2mn -> (alpha-D-mannosyl)2-beta-D-mannosyl-N-acetylglucosamine + 2 N-acetylglucosamine  (lysosome)
   Genes: HEXB or HEXD or HEXA

68. HMR_7428, EC 3.2.1.24
   (alpha-D-mannosyl)2-beta-D-mannosyl-N-acetylglucosamine + 2 H2O -> beta-1,4-mannose-N-acetylglucosamine + 2 mannose  (lysosome)
   Genes: MAN2B2 or MAN2B1 or MAN2C1

69. HMR_7429, EC 3.2.1.25
   beta-1,4-mannose-N-acetylglucosamine + H2O -> mannose + N-acetylglucosamine  (lysosome)
   Genes: MANBA

70. HMR_7585, EC 3.5.1.26
   H2O + n2m2nmasn -> [protein]-L-asparagine + n2m2nm  (lysosome)
   Genes: AGA

71. HMR_7586
   H2O + n2m2nm -> n2m2nmn + N-acetylglucosamine  (lysosome)
   Genes: ENGASE

72. HMR_7587, EC 3.2.1.52
   3 H2O + n2m2nmn -> (alpha-D-mannosyl)2-beta-D-mannosyl-N-acetylglucosamine + 3 N-acetylglucosamine  (lysosome)
   Genes: HEXB or HEXD or HEXA

73. Dolichol-Phosphate Phosphohydrolase, Human (Liver), EC 3.1.3.51
   0.1 dolichyl-phosphate-D-mannose + 0.1 G00006 -> 0.1 dolichyl-phosphate + H+ + 0.1 (Alpha-D-Mannosyl)5-Beta-D-Mannosyl-Diacetylchitobiosyldiphosphodolichol, Human Liver Homolog  (endoplasmic reticulum)
   Evidence: PMID 11425794

74. Dolichyl-Phosphate D-Mannosyltransferase (Liver), EC 2.4.1.83
   0.1 dolichyl-phosphate-D-mannose + 0.1 (Alpha-D-Mannosyl)5-Beta-D-Mannosyl-Diacetylchitobiosyldiphosphodolichol, Human Liver Homolog -> 0.1 dolichyl-phosphate + H+ + 0.1 (Alpha-D-Mannosyl)6-Beta-D-Mannosyl-Diacetylchitobiosyldiphosphodolichol, Human Liver Homolog  (endoplasmic reticulum)
   Genes: DPM1 and DPM2 and DPM3
   Evidence: PMID 11420690

75. Dolichyl-Phosphate-Mannose-Glycolipid Alpha-Mannosyltransferase (Liver), EC 2.4.1.130
   0.1 dolichyl-phosphate-D-mannose + 0.1 (Alpha-D-Mannosyl)6-Beta-D-Mannosyl-Diacetylchitobiosyldiphosphodolichol, Human Liver Homolog -> 0.1 dolichyl-phosphate + H+ + 0.1 (Alpha-D-Mannosyl)7-Beta-D-Mannosyl-Diacetylchitobiosyldiphosphodolichol, Human Liver Homolog  (endoplasmic reticulum)
   Genes: ALG3

76. GDPmannose:Chitobiosyldiphosphodolichol Beta-D-Mannosyltransferase (Uterus), EC 2.4.1.142
   GDP-mannose + 0.1 N,N-Diacetylchitobiosyldiphosphodolichol, Human Uterine Homolog -> GDP + H+ + 0.1 Beta-D-Mannosyldiacetylchitobiosyldiphosphodolichol, Human Uterine Homolog  (cytosol)
   Genes: ALG1

77. Glycolipid 1, 3-Alpha-D-Mannosyltransferase (Uterus), EC 2.4.1.132
   GDP-mannose + 0.1 Beta-D-Mannosyldiacetylchitobiosyldiphosphodolichol, Human Uterine Homolog -> GDP + H+ + 0.1 Alpha-D-Mannosyl-Beta-D-Mannosyl-Diacylchitobiosyldiphosphodolichol, Human Uterine Homolog  (cytosol)
   Genes: ALG2

78. Glycolipid 1, 6-Alpha-D-Mannosyltransferase (Uterus), EC 2.4.1.38
   GDP-mannose + 0.1 Alpha-D-Mannosyl-Beta-D-Mannosyl-Diacylchitobiosyldiphosphodolichol, Human Uterine Homolog -> GDP + H+ + 0.1 (Alpha-D-Mannosyl)2-Beta-D-Mannosyl-Diacetylchitobiosyldiphosphodolichol, Human Uterine Homolog  (cytosol)

79. Glycolipid 1, 2-Alpha-D-Mannosyltransferase (Uterus), EC 2.4.1.131
   GDP-mannose + 0.1 (Alpha-D-Mannosyl)2-Beta-D-Mannosyl-Diacetylchitobiosyldiphosphodolichol, Human Uterine Homolog -> GDP + H+ + 0.1 (Alpha-D-Mannosyl)3-Beta-D-Mannosyl-Diacetylchitodiphosphodolichol, Human Uterine Homolog  (cytosol)

80. Glycolipid 1, 2-Alpha-D-Mannosyltransferase (Uterus), EC 2.4.1.131
   GDP-mannose + 0.1 (Alpha-D-Mannosyl)3-Beta-D-Mannosyl-Diacetylchitodiphosphodolichol, Human Uterine Homolog -> GDP + H+ + 0.1 (Alpha-D-Mannosyl)4-Beta-D-Mannosyl-Diacetylchitobiosyldiphosphodolichol, Human Uterine Homolog  (cytosol)

81. Transport of (Alpha-D-Mannosyl)4-Beta-D-Mannosyl-Diacetylchitobiosyldiphosphodolichol Flippase
   (Alpha-D-Mannosyl)4-Beta-D-Mannosyl-Diacetylchitobiosyldiphosphodolichol, Human Uterine Homolog [cytosol] -> (Alpha-D-Mannosyl)4-Beta-D-Mannosyl-Diacetylchitobiosyldiphosphodolichol, Human Uterine Homolog [endoplasmic reticulum]

82. Dolichol-Phosphate Phosphohydrolase, Human (Uterus), EC 3.1.3.51
   0.1 Dolichyl Phosphate D-Mannose, Human Uterine Homolog + 0.1 (Alpha-D-Mannosyl)4-Beta-D-Mannosyl-Diacetylchitobiosyldiphosphodolichol, Human Uterine Homolog -> H+ + 0.1 Dolichyl Phosphate + 0.1 (Alpha-D-Mannosyl)5-Beta-D-Mannosyl-Diacetylchitobiosyldiphosphodolichol, Human Uterine Homolog  (endoplasmic reticulum)
   Evidence: PMID 11425794

83. Dolichyl-Phosphate-Glucose-Glycolipid Alpha-Glucosyltransferase (Uterus)
   H2O + 0.1 Dolichyl Phosphate -> Pi + 0.1 Dolichol, Human Uterine Homolog  (endoplasmic reticulum)
   Genes: ALG10

84. Dolichol Diffusion, Human (Uterus), EC 3.6.1.43
   0.1 Dolichol, Human Uterine Homolog [endoplasmic reticulum] <-> 0.1 Dolichol, Human Uterine Homolog [cytosol]

85. Dolichol Kinase, Human (Uterus), EC 2.7.1.108
   CTP + 0.1 Dolichol, Human Uterine Homolog -> CDP + H+ + 0.1 Dolichyl Phosphate  (cytosol)

86. Dolichyl-Phosphate-Mannose-Glycolipid Alpha-Mannosyltransferase (Uterus), EC 2.4.1.130
   GDP-mannose + 0.1 Dolichyl Phosphate -> GDP + 0.1 Dolichyl Phosphate D-Mannose, Human Uterine Homolog  (cytosol)
   Genes: ALG12

87. Dolichol-Phosphate Mannose Flippase (Uterus), EC 3.1.4.48
   0.1 Dolichyl Phosphate D-Mannose, Human Uterine Homolog [cytosol] -> 0.1 Dolichyl Phosphate D-Mannose, Human Uterine Homolog [endoplasmic reticulum]
   Evidence: PMID 12137737

88. Dolichyl-Phosphate D-Mannosyltransferase (Uterus), EC 2.4.1.83
   0.1 Dolichyl Phosphate D-Mannose, Human Uterine Homolog + 0.1 (Alpha-D-Mannosyl)5-Beta-D-Mannosyl-Diacetylchitobiosyldiphosphodolichol, Human Uterine Homolog -> H+ + 0.1 Dolichyl Phosphate + 0.1 (Alpha-D-Mannosyl)6-Beta-D-Mannosyl-Diacetylchitobiosyldiphosphodolichol, Human Uterine Homolog  (endoplasmic reticulum)
   Genes: DPM1 and DPM2 and DPM3
   Evidence: PMID 11420690

89. Dolichyl-Phosphate-Mannose-Glycolipid Alpha-Mannosyltransferase (Uterus), EC 2.4.1.130
   0.1 Dolichyl Phosphate D-Mannose, Human Uterine Homolog + 0.1 (Alpha-D-Mannosyl)6-Beta-D-Mannosyl-Diacetylchitobiosyldiphosphodolichol, Human Uterine Homolog -> H+ + 0.1 Dolichyl Phosphate + 0.1 (Alpha-D-Mannosyl)7-Beta-D-Mannosyl-Diacetylchitobiosyldiphosphodolichol, Human Uterine Homolog  (endoplasmic reticulum)
   Genes: ALG3

90. Dolichyl-Phosphate-Mannose-Glycolipid Alpha-Mannosyltransferase (Uterus), EC 2.4.1.130
   0.1 Dolichyl Phosphate D-Mannose, Human Uterine Homolog + 0.1 (Alpha-D-Mannosyl)7-Beta-D-Mannosyl-Diacetylchitobiosyldiphosphodolichol, Human Uterine Homolog -> H+ + 0.1 Dolichyl Phosphate + 0.1 (Alpha-D-Mannosyl)8-Beta-D-Mannosyl-Diacetylchitobiosyldiphosphodolichol, Human Uterine Homolog  (endoplasmic reticulum)

91. Dolichol Phosphate Flippase (Uterus)
   0.1 Dolichyl Beta-D-Glucosyl Phosphate, Human Uterine Homolog + 0.1 (Alpha-D-Mannosyl)8-Beta-D-Mannosyl-Diacetylchitobiosyldiphosphodolichol, Human Uterine Homolog -> H+ + 0.1 Dolichyl Phosphate + 0.1 Alpha-D-Glucosyl-(Alpha-D-Mannosyl)8-Beta-D-Mannosyl-Diacetylchitobiosyldiphosphodolichol, Human Uterine Homolog  (endoplasmic reticulum)
   Evidence: PMID 12137737

92. Dolichyl-Phosphate-Glucose-Glycolipid Alpha-Glucosyltransferase (Uterus), EC 2.7.1.108
   0.1 Dolichyl Beta-D-Glucosyl Phosphate, Human Uterine Homolog + 0.1 Alpha-D-Glucosyl-(Alpha-D-Mannosyl)8-Beta-D-Mannosyl-Diacetylchitobiosyldiphosphodolichol, Human Uterine Homolog -> H+ + 0.1 Dolichyl Phosphate + 0.1 (Alpha-D-Glucosyl)2-(Alpha-D-Mannosyl)8-Beta-D-Mannosyl-Diacetylchitobiosyldiphosphodolichol, Human Uterine Homolog  (endoplasmic reticulum)
   Genes: ALG6
   Evidence: PMID 10359825

93. Dolichyl-Phosphate-Glucose-Glycolipid Alpha-Glucosyltransferase (Uterus)
   0.1 Dolichyl Beta-D-Glucosyl Phosphate, Human Uterine Homolog + 0.1 (Alpha-D-Glucosyl)2-(Alpha-D-Mannosyl)8-Beta-D-Mannosyl-Diacetylchitobiosyldiphosphodolichol, Human Uterine Homolog -> H+ + 0.1 Dolichyl Phosphate + 0.1 (Alpha-D-Glucosyl)3-(Alpha-D-Mannosyl)8-Beta-D-Mannosyl-Diacetylchitobiosyldiphosphodolichol, Human Uterine Homolog  (endoplasmic reticulum)
   Genes: ALG8

94. Dolichyl-Diphosphooligosaccharide:Protein-L-Asparagine Oligopolysaccharidotransferase (Uterus), EC 2.4.1.119
   [protein]-L-asparagine + 0.1 (Alpha-D-Glucosyl)3-(Alpha-D-Mannosyl)8-Beta-D-Mannosyl-Diacetylchitobiosyldiphosphodolichol, Human Uterine Homolog -> (alpha-D-Glucosyl)3-(alpha-D-mannosyl)8-beta-D-mannosyl-diacetylchitobiosyl-L-asparagine (protein) + H+ + 0.1 Dolichol Diphosphate, Human Uterine Homolog  (endoplasmic reticulum)
   Genes: RPN2 and DAD1 and RPN1 and DDOST
   Evidence: PMID 8413235, 9367678

95. Dolichyl-Diphosphate Phosphohydrolase, Human (Uterus), EC 3.6.1.43
   H2O + 0.1 Dolichol Diphosphate, Human Uterine Homolog -> H+ + Pi + 0.1 Dolichyl Phosphate  (endoplasmic reticulum)
   Genes: DOLPP1
   Evidence: PMID 12137737

96. UDP-GlcNac:Dolichol-Phosphate GlcNac Phosphotransferase (Uterus), EC 2.7.8.15
   UDP-N-acetylglucosamine + 0.1 Dolichyl Phosphate -> UMP + 0.1 N-Acetyl-D-Glucosaminyldiphosphodolichol, Human Uterine Homolog  (cytosol)
   Genes: DPAGT1

97. UDP-GlcNac:N-Acetyl-D-Glucosaminyl Diphosphodolichol N-Acetyl-D-Glucosaminyltransferase (Uterus), EC 2.4.1.141
   UDP-N-acetylglucosamine + 0.1 N-Acetyl-D-Glucosaminyldiphosphodolichol, Human Uterine Homolog -> H+ + UDP + 0.1 N,N-Diacetylchitobiosyldiphosphodolichol, Human Uterine Homolog  (cytosol)

98. UDPglucose:Dolichyl-Phosphate Beta-D-Glucosyltransferase (Uterus), EC 2.4.1.117
   UDP-glucose + 0.1 Dolichyl Phosphate -> UDP + 0.1 Dolichyl Beta-D-Glucosyl Phosphate, Human Uterine Homolog  (cytosol)
   Genes: ALG5
   Evidence: PMID 10359825, 8280060

99. Dolichyl Beta-D-Glucosyl Phosphate Flippase (Uterus)
   0.1 Dolichyl Beta-D-Glucosyl Phosphate, Human Uterine Homolog [cytosol] -> 0.1 Dolichyl Beta-D-Glucosyl Phosphate, Human Uterine Homolog [endoplasmic reticulum]
   Evidence: PMID 12137737

Subsystem: N-glycan metabolism